Starch and sucrose metabolism in Caldilinea aerophila (strain DSM 14535 / JCM 11387 / NBRC 104270 / STL-6-O1)
Subsystem of Path2Models BMID000000141907, a genome-scale metabolic model of Caldilinea aerophila (strain DSM 14535 / JCM 11387 / NBRC 104270 / STL-6-O1). It holds 20 reactions and 29 genes.
The model assigns no subsystems; reactions are grouped by the KEGG pathway of their KEGG reaction, so a group may be only a fragment of its pathway. Arrows are two-way because the pipeline did not curate directions.

- beta-D-fructofuranose 6-phosphate(2-) ⇌ alpha-D-glucose 6-phosphate(2-) in the intracellular. alpha-D-Glucose 6-phosphate ketol-isomerase (EC 5.3.1.9), encoded by CLDAP_30310 or CLDAP_35450 or CLDAP_37960 or CLDAP_40650.
- alpha-D-glucose 6-phosphate(2-) ⇌ alpha-D-glucose 1-phosphate(2-) in the intracellular. alpha-D-Glucose 1-phosphate 1,6-phosphomutase (EC 5.4.2.10, 5.4.2.2, 5.4.2.5, 5.4.2.6, 5.4.2.8), encoded by CLDAP_00370.
- H(+) + diphosphate(3-) + UDP-D-glucose(2-) ⇌ H(+) + UTP (3-) + alpha-D-glucose 1-phosphate(2-) in the intracellular. UTP:alpha-D-glucose-1-phosphate uridylyltransferase (EC 2.7.7.9), encoded by CLDAP_27530 or CLDAP_34490.
- H(+) + diphosphate(3-) + CDP-D-glucose(2-) ⇌ H(+) + CTP(3-) + alpha-D-glucose 1-phosphate(2-) in the intracellular. CTP:alpha-D-glucose-1-phosphate cytidylyltransferase (EC 2.7.7.33), encoded by CLDAP_10500.
- H(+) + ATP + alpha-D-glucose 1-phosphate(2-) ⇌ diphosphate(3-) + ADP-D-glucose in the intracellular. ATP:alpha-D-glucose-1-phosphate adenylyltransferase (EC 2.7.7.27), encoded by CLDAP_15240 or CLDAP_15250.
- linear maltodextrin + ADP ⇌ ADP-D-glucose + linear maltodextrin in the intracellular. ADP-glucose:1,4-alpha-D-glucan 4-alpha-D-glucosyltransferase (EC 2.4.1.21), encoded by CLDAP_30580.
- linear maltodextrin ⇌ starch in the intracellular. 1,4-alpha-D-Glucan:1,4-alpha-D-glucan 6-alpha-D-(1,4-alpha-D-glucano)-transferase (EC 2.4.1.18), encoded by CLDAP_02700 or CLDAP_37070.
- linear maltodextrin + alpha-D-glucose 1-phosphate(2-) ⇌ starch + phosphate in the intracellular. 1,4-alpha-D-Glucan:orthophosphate alpha-D-glucosyltransferase (EC 2.4.1.1), encoded by CLDAP_20730.
- maltose ⇌ D-glucopyranose + linear maltodextrin in the intracellular. 1,4-alpha-D-Glucan:1,4-alpha-D-glucan 4-alpha-D-glycosyltransferase (EC 2.4.1.25), encoded by CLDAP_06880 or CLDAP_24640.
- sucrose + linear maltodextrin ⇌ beta-D-fructofuranose + linear maltodextrin in the intracellular. Sucrose:1,4-alpha-D-glucan 4-alpha-D-glucosyltransferase (EC 2.4.1.4), encoded by CLDAP_37990.
- H(+) + ADP + beta-D-fructofuranose 6-phosphate(2-) ⇌ beta-D-fructofuranose + ATP in the intracellular. ATP:D-fructose 6-phosphotransferase (EC 2.7.1.1, 2.7.1.4), encoded by CLDAP_28970.
- sucrose + H2O ⇌ beta-D-fructofuranose + alpha-D-glucose in the intracellular. sucrose alpha-glucohydrolase (EC 3.2.1.20, 3.2.1.21, 3.2.1.22, 3.2.1.26, 3.2.1.48), encoded by CLDAP_24640.
- H(+) + alpha-D-glucose 6-phosphate(2-) + ADP ⇌ ATP + alpha-D-glucose in the intracellular. ATP:alpha-D-glucose 6-phosphotransferase (EC 2.7.1.1, 2.7.1.2), encoded by CLDAP_03060 or CLDAP_04910 or CLDAP_21920 or CLDAP_29740 or CLDAP_35960 or CLDAP_20280.
- H2O + D-glucoside ⇌ a primary alcohol + alpha-D-glucose in the intracellular. D-Glucoside glucohydrolase (EC 3.2.1.21), encoded by CLDAP_00330 or CLDAP_02990 or CLDAP_09520.
- maltose + H2O ⇌ 2 alpha-D-glucose in the intracellular. maltose glucohydrolase (EC 3.2.1.20), encoded by CLDAP_24640 or CLDAP_06880.
- H2O + alpha-D-glucose 6-phosphate(2-) ⇌ phosphate + alpha-D-glucose in the intracellular. alpha-D-Glucose 6-phosphate phosphohydrolase (EC 3.1.3.9), encoded by CLDAP_03060 or CLDAP_04910 or CLDAP_20280 or CLDAP_21920 or CLDAP_29740 or CLDAP_35960.
- sucrose + phosphate ⇌ beta-D-fructofuranose + alpha-D-glucose 1-phosphate(2-) in the intracellular. sucrose:phosphate alpha-D-glucosyltransferase (EC 2.4.1.7), encoded by CLDAP_09870.
- H2O + UDP-D-glucose(2-) + 2 NAD(+) ⇌ 3 H(+) + 2 NADH(2-) + UDP-alpha-D-glucuronate(3-) in the intracellular. UDP-glucose:NAD+ 6-oxidoreductase (EC 1.1.1.22), encoded by CLDAP_35420.
- H2O + cellobiose ⇌ 2 beta-D-glucose in the intracellular. cellobiose glucohydrolase (EC 3.2.1.21), encoded by CLDAP_00330 or CLDAP_02990 or CLDAP_09520.
- H2O + Cellulose ⇌ beta-D-glucose + Cellulose in the intracellular. 1,4-beta-D-Glucan glucohydrolase (EC 3.2.1.21), encoded by CLDAP_00330 or CLDAP_02990 or CLDAP_09520.